Path2Models BMID000000142519: Glyoxylate and dicarboxylate metabolism
Organism: Prevotella intermedia (strain 17)
7 reactions and 7 genes.
The model assigns no subsystems; reactions are grouped by the KEGG pathway of their KEGG reaction, so a group may be only a fragment of its pathway. Arrows are two-way because the pipeline did not curate directions.

1. L-Glutamate:ammonia ligase (ADP-forming), EC 6.3.1.2
   H(+) + L-glutamine zwitterion + ADP + phosphate <-> NH4(+) + ATP + L-glutamate  (intracellular)
   Genes: PIN17_A0326
   KEGG R00253

2. glycine synthase, EC 1.4.4.2, 1.8.1.4, 2.1.2.10
   glycine + (6S)-5,6,7,8-tetrahydrofolate + NAD(+) <-> NADH(2-) + CO(2) + NH4(+) + (6R)-5,10-methylenetetrahydrofolate  (intracellular)
   Genes: PIN17_A1427 or PIN17_A1426
   KEGG R01221

3. 5,10-Methylenetetrahydrofolate:glycine hydroxymethyltransferase, EC 2.1.2.1
   (6R)-5,10-methylenetetrahydrofolate + H2O + glycine <-> L-serine + (6S)-5,6,7,8-tetrahydrofolate  (intracellular)
   Genes: PIN17_0073 or PIN17_A1426
   KEGG R00945

4. L-Serine:glyoxylate aminotransferase, EC 2.6.1.45
   L-serine + glyoxylate <-> glycine + 3-hydroxypyruvate  (intracellular)
   Genes: PIN17_0073
   KEGG R00588

5. (S)-malate:NAD+ oxidoreductase, EC 1.1.1.299, 1.1.1.37, 1.1.1.38
   H(+) + NADH(2-) + oxaloacetate <-> NAD(+) + (S)-malate  (intracellular)
   Genes: PIN17_A0937
   KEGG R00342

6. ATP:(R)-glycerate 3-phosphotransferase, EC 2.7.1.31
   H(+) + 3-phospho-D-glycerate + ADP <-> D-glycerate + ATP  (intracellular)
   Genes: PIN17_A1593
   KEGG R01514

7. 2-Phosphoglycolate phosphohydrolase, EC 3.1.3.18
   H2O + 2-phosphonatoglycolate(3-) <-> glycolate + phosphate  (intracellular)
   Genes: PIN17_A1383
   KEGG R01334